A KEGG organism pathway
Organism: Salmonella enterica subsp. enterica serovar Typhimurium 798 (Prokaryotes > Bacteria > Enterobacteria > Salmonella)
Genes are placed on KEGG's reference pathway by orthology. The organism may not use every step.

Reaction sequence 1
1) Acetyl-CoA + Oxaloacetate <=> Citrate. Citrate + CoA <=> Acetyl-CoA + H2O + Oxaloacetate (R00351, EC 2.3.3.1, 2.3.3.5). Catalysed by citrate synthase: gltA (UMN798_0790); 2-methylcitrate synthase: prpC (UMN798_0404).
2) Citrate <=> cis-Aconitate. Citrate <=> cis-Aconitate + H2O (R01325, EC 4.2.1.3). Catalysed by aconitate hydratase: acnA (UMN798_1801); aconitate hydratase 2 / 2-methylisocitrate dehydratase: acnB (UMN798_0177).
3) cis-Aconitate <=> Isocitrate. Isocitrate <=> cis-Aconitate + H2O (R01900, EC 4.2.1.3). Catalysed by aconitate hydratase: acnA; aconitate hydratase 2 / 2-methylisocitrate dehydratase: acnB.
4) Isocitrate => Glyoxylate. Isocitrate <=> Succinate + Glyoxylate (R00479, EC 4.1.3.1). Catalysed by isocitrate/methylisocitrate lyase: aceA (UMN798_4534).
5) Acetyl-CoA + Glyoxylate <=> (S)-Malate. (S)-Malate + CoA <=> Acetyl-CoA + H2O + Glyoxylate (R00472, EC 2.3.3.9). Catalysed by malate synthase: aceB (UMN798_4533).
6) (S)-Malate <=> Oxaloacetate. (S)-Malate + NAD+ <=> Oxaloacetate + NADH + H+ (R00342, EC 1.1.1.37). Catalysed by malate dehydrogenase: mdh (UMN798_3652).

Further reactions
  Acetyl-CoA => Acetoacetyl-CoA. 2 Acetyl-CoA <=> CoA + Acetoacetyl-CoA (R00238, EC 2.3.1.9). Catalysed by acetyl-CoA C-acetyltransferase: UMN798_3282.
  2-Phosphoglycolate => Glycolate. 2-Phosphoglycolate + H2O <=> Glycolate + Orthophosphate (R01334, EC 3.1.3.18). Catalysed by phosphoglycolate phosphatase: gph (UMN798_3784).
  Hydrogen peroxide => Oxygen. 2 Hydrogen peroxide <=> Oxygen + 2 H2O (R00009, EC 1.11.1.6). Catalysed by catalase: katE (UMN798_1375).
  Glycine => L-Serine. 5,10-Methylenetetrahydrofolate + Glycine + H2O <=> Tetrahydrofolate + L-Serine (R00945, EC 2.1.2.1). Catalysed by glycine hydroxymethyltransferase: glyA (UMN798_2759).
  Hydroxypyruvate => D-Glycerate. D-Glycerate + NAD+ <=> Hydroxypyruvate + NADH + H+ (R01388, EC 1.1.1.81). Catalysed by glyoxylate/hydroxypyruvate/2-ketogluconate reductase: yiaE (UMN798_3960); glyoxylate/hydroxypyruvate reductase: UMN798_1181.
  Hydroxypyruvate => D-Glycerate. D-Glycerate + NADP+ <=> Hydroxypyruvate + NADPH + H+ (R01392, EC 1.1.1.79, 1.1.1.81). Catalysed by glyoxylate/hydroxypyruvate/2-ketogluconate reductase: yiaE; glyoxylate/hydroxypyruvate reductase: UMN798_1181.
  Glycine => Ammonia. Glycine + Tetrahydrofolate + NAD+ <=> 5,10-Methylenetetrahydrofolate + Ammonia + CO2 + NADH + H+ (R01221, EC 1.4.1.27). Catalysed by glycine cleavage system P protein (glycine dehydrogenase): gcvP (UMN798_3319); dihydrolipoyl dehydrogenase: lpdA (UMN798_0171); glycine cleavage system T protein (aminomethyltransferase): gcvT (UMN798_3321); glycine cleavage system H protein: gcvH (UMN798_3320).
  Glyoxylate => 2-Hydroxy-3-oxopropanoate. 2 Glyoxylate <=> 2-Hydroxy-3-oxopropanoate + CO2 (R00013, EC 4.1.1.47). Catalysed by tartronate-semialdehyde synthase: gcl (UMN798_0564).
  Formate <=> CO2. Formate + NAD+ <=> H+ + CO2 + NADH (R00519, EC 1.17.1.9). Catalysed by formate dehydrogenase major subunit: UMN798_4375, UMN798_4376; formate dehydrogenase iron-sulfur subunit: fdoH (UMN798_4374); formate dehydrogenase subunit gamma: fdoI (UMN798_4373).
  Glycolate <=> Glyoxylate. Glycolate + NADP+ <=> Glyoxylate + NADPH + H+ (R00465, EC 1.1.1.79). Catalysed by glyoxylate/hydroxypyruvate/2-ketogluconate reductase: yiaE; glyoxylate/hydroxypyruvate reductase: UMN798_1181.
  L-Glutamate => L-Glutamine. ATP + L-Glutamate + Ammonia <=> ADP + Orthophosphate + L-Glutamine (R00253, EC 6.3.1.2). Catalysed by glutamine synthetase: glnA (UMN798_4345).
  Hydroxypyruvate <=> 2-Hydroxy-3-oxopropanoate (R01394, EC 5.3.1.22). Catalysed by hydroxypyruvate isomerase: gip (UMN798_0565).
  D-Glycerate <=> 2-Hydroxy-3-oxopropanoate. D-Glycerate + NAD+ <=> 2-Hydroxy-3-oxopropanoate + NADH + H+ (R01745, EC 1.1.1.60). Catalysed by 2-hydroxy-3-oxopropionate reductase: garR (UMN798_0566), garR (UMN798_3536).
  D-Glycerate <=> 2-Hydroxy-3-oxopropanoate. D-Glycerate + NADP+ <=> 2-Hydroxy-3-oxopropanoate + NADPH + H+ (R01747, EC 1.1.1.60). Catalysed by 2-hydroxy-3-oxopropionate reductase: garR.
  D-Glycerate => 2-Phospho-D-glycerate. D-Glycerate + ATP <=> 2-Phospho-D-glycerate + ADP (R08572, EC 2.7.1.165). Catalysed by glycerate 2-kinase: glxK (UMN798_0571), UMN798_3217, UMN798_3535.
  Acetate => Acetyl-CoA. ATP + Acetate + CoA <=> AMP + Diphosphate + Acetyl-CoA (R00235, EC 6.2.1.1). Catalysed by acetyl-CoA synthetase: acs (UMN798_4633).
  (R,R)-Tartaric acid <=> Oxaloacetate. (R,R)-Tartaric acid <=> Oxaloacetate + H2O (R00339, EC 4.2.1.32). Catalysed by L(+)-tartrate dehydratase alpha subunit: ttdA (UMN798_3648); L(+)-tartrate dehydratase beta subunit: ttdB (UMN798_3647).
  4-Hydroxy-2-oxoglutarate <=> Pyruvate + Glyoxylate (R00470, EC 4.1.3.42). Catalysed by 2-dehydro-3-deoxyphosphogluconate aldolase / (4S)-4-hydroxy-2-oxoglutarate aldolase: eda (UMN798_1985).
  N-Formylderivatives => Formate. 10-Formyltetrahydrofolate + H2O <=> Formate + Tetrahydrofolate (R00944, EC 3.5.1.10). Catalysed by formyltetrahydrofolate deformylase: purU (UMN798_1848).
  Ethylene glycol <=> Glycolaldehyde. Ethylene glycol + NAD+ <=> Glycolaldehyde + NADH + H+ (R01781, EC 1.1.1.77). Catalysed by lactaldehyde reductase: fucO (UMN798_3231).

Compounds on the reference map, across all species
Oxygen; CO2; Ammonia; Pyruvate; Acetyl-CoA; L-Glutamate; 2-Oxoglutarate; Hydrogen peroxide; Oxaloacetate; Glycine; Succinate; Glyoxylate; Formate; L-Glutamine; L-Serine; Succinyl-CoA; Propanoyl-CoA; Butanoyl-CoA; (S)-Malate; Citrate; Glycolate; Hydroxypyruvate; 3-Phospho-D-glycerate; Oxalate; D-Glycerate; Glycolaldehyde; Isocitrate; Oxalyl-CoA; Acetoacetyl-CoA; cis-Aconitate; meso-Tartaric acid; 2-Phospho-D-glycerate; (S)-Methylmalonyl-CoA; Formyl-CoA; Crotonoyl-CoA; Pentanoyl-CoA; (R,R)-Tartaric acid; Dihydroxyfumarate; 2-Phosphoglycolate; 4-Hydroxy-2-oxoglutarate; 2-Hydroxy-3-oxopropanoate; D-Ribulose 1,5-bisphosphate; (R)-Methylmalonyl-CoA; Ethylene glycol; Mesaconate; 3-Ethylmalate; 3-Oxalomalate; 3-Propylmalate; Formyl phosphate; 2-Hydroxy-3-oxoadipate; 2-Hydroxy-3-oxosuccinate; trans-2,3-Epoxysuccinate; (R)-3-Hydroxybutanoyl-CoA; L-threo-3-Methylaspartate; L-Malyl-CoA; L-erythro-3-Methylmalyl-CoA; 2-Methylfumaryl-CoA; N-Formylderivatives; (2S)-Ethylmalonyl-CoA; (2S)-Methylsuccinyl-CoA; (2R)-Ethylmalonyl-CoA

Name of this pathway: Glyoxylate and dicarboxylate metabolism - Salmonella enterica subsp. enterica serovar Typhimurium 798
KEGG pathway sef00630
Class: Metabolism > Carbohydrate metabolism

Modules complete in this genome
  Glyoxylate cycle (M00012)
  Glycine cleavage system (M00621)
